# Vitamin B6 metabolism - Borrelia afzelii (Maryland)
KEGG pathway bafz00750
Organism: Borrelia afzelii (Maryland) (Prokaryotes > Bacteria > Spirochaetota > Borreliella)
Genes are placed on KEGG's reference pathway by orthology. The organism may not use every step.
Class: Metabolism > Metabolism of cofactors and vitamins

Reactions
Pyridoxal => Pyridoxal phosphate. ATP + Pyridoxal <=> ADP + Pyridoxal phosphate (R00174, EC 2.7.1.35). Catalysed by pyridoxine kinase: BafPKo_0793.
Pyridoxine => Pyridoxine phosphate. ATP + Pyridoxine <=> ADP + Pyridoxine phosphate (R01909, EC 2.7.1.35). Catalysed by pyridoxine kinase: BafPKo_0793.
Pyridoxamine => Pyridoxamine phosphate. ATP + Pyridoxamine <=> ADP + Pyridoxamine phosphate (R02493, EC 2.7.1.35). Catalysed by pyridoxine kinase: BafPKo_0793.
